felinine and 3-methyl-3-sulfanylbutan-1-ol biosynthesis in an organism or community that the file does not name
Subsystem of C_acetobutylicum (DriesClose/Validation-PaRMMoSaHN), a genome-scale metabolic model of an organism or community that the file does not name. It holds 7 reactions and 5 genes.

1. L-Cysteine hydrogen-sulfide-lyase (deaminating; pyruvate-forming) (rxn00566_c0), EC 4.4.1.1, 4.2.1.15
   H2O + L-Cysteine => H+ + Pyruvate + NH3 + H2S  (cytosol)
   Genes: BCPNCO_00570 or BCPNCO_02180 or BCPNCO_02185 or BCPNCO_04915 or BCPNCO_14250

2. L-Cystine L-Cysteine-lyase (deaminating) (rxn01735_c0), EC 4.4.1.1, 4.2.1.15
   H2O + L-Cystine <=> Pyruvate + NH3 + Thiocysteine  (cytosol)
   Genes: BCPNCO_00570 or BCPNCO_02180 or BCPNCO_02185 or BCPNCO_04915 or BCPNCO_14250

3. Cystathionine L-homocysteine-lyase (deaminating) (rxn00950_c0), EC 4.4.1.13, 4.4.1.6, 4.4.1.8
   H2O + Cystathionine => Pyruvate + NH3 + Homocysteine  (cytosol)
   Genes: BCPNCO_02180 or BCPNCO_02185 or BCPNCO_04915

4. Selenocystathionine L-homocysteine-lyase (deaminating) (rxn03379_c0), EC 4.4.1.13, 4.4.1.6, 4.4.1.8
   H2O + Selenocystathionine => Pyruvate + NH3 + Selenohomocysteine  (cytosol)
   Genes: BCPNCO_02180 or BCPNCO_02185 or BCPNCO_04915

5. S-Alkyl-L-cysteine alkylthiol-lyase (deaminating) (rxn06282_c0), EC 4.4.1.13, 4.4.1.6, 4.4.1.8
   H2O + H+ + S-Alkyl-L-cysteine => Pyruvate + NH3 + Alkyl thiol  (cytosol)
   Genes: BCPNCO_02180 or BCPNCO_02185 or BCPNCO_04915

6. RS-CH2-CH(NH3+)COO- thiol-lyase (deaminating) (rxn06404_c0), EC 4.4.1.13, 4.4.1.6, 4.4.1.8
   H2O + H+ + S-Aryl-L-cysteine => Pyruvate + NH3 + RSH  (cytosol)
   Genes: BCPNCO_02180 or BCPNCO_02185 or BCPNCO_04915

7. L-cystathionine L-homocysteine-lyase (deaminating; pyruvate-forming) (rxn15166_c0), EC 4.4.1.13, 4.4.1.6, 4.4.1.8
   H2O + (2R)-2-azaniumyl-4-{[(2R)-2-azaniumyl-2-carboxylatoethyl]sulfanyl}butanoate => Pyruvate + NH3 + Homocysteine  (cytosol)
   Genes: BCPNCO_02180 or BCPNCO_02185 or BCPNCO_04915